A KEGG organism pathway
Organism: Thermotoga neapolitana (Prokaryotes > Bacteria > Thermotogota > Thermotoga)
Genes are placed on KEGG's reference pathway by orthology. The organism may not use every step.

## Reactions
  Hydrogen sulfide => L-Cysteine. O-Acetyl-L-serine + Hydrogen sulfide <=> L-Cysteine + Acetate (R00897, EC 2.5.1.47). Catalysed by cysteine synthase: CTN_1921.

This pathway is Sulfur cycle - Thermotoga neapolitana.
KEGG pathway tna01320
Class: Pathway map

## Modules complete in this genome
  Cysteine biosynthesis, serine => cysteine (M00021)
